One subsystem of 2014_11_19_rxnset (marichards/methanococcus), a genome-scale metabolic model of an organism or community that the file does not name: 3 reactions and 8 genes.
The model file names no subsystems; reactions are grouped by the subsystem or pathway that their identifiers have in BiGG, VMH, KEGG or MetaCyc, so a group may be only a fragment of its pathway.

reaction | equation | compartment | EC | gene rule | PMID
reduced ferredoxin:dinitrogen oxidoreductase (ATP-hydrolysing) | 16 H2O + 16 ATP + 4 Reducedferredoxin + N2 → 6 H + 16 Phosphate + 16 ADP + 2 NH3 + 4 Oxidizedferredoxin + H2 | cytosol | 1.18.6.1 | mmp0853 and mmp0856 and mmp0857 and mmp0858 and mmp0859 and mmp0860 | -
carbamate hydro-lyase | 2 H + Carbamate ⇌ CO2 + NH3 | cytosol | 4.2.1.104 | - | -
Carbonic acid hydro-lyase | CO2 + H2O → H + H2CO3 | cytosol | 4.2.1.1 | mmp1299 or mmp0049 | -

Genes: mmp0853, mmp0856, mmp0857, mmp0858, mmp0859, mmp0860, mmp1299, mmp0049

Subsystem: Nitrogen metabolism